SRR9222464.asm1 (Gibbons-Lab/2021_microbiome_course_data): Membrane bioenergetics
Organism: an organism or community that the file does not name
3 reactions and 3 genes.
The model file names no subsystems; reactions are grouped by the subsystem or pathway that their identifiers have in BiGG, VMH, KEGG or MetaCyc, so a group may be only a fragment of its pathway.

1. Menaquinol oxidase  71 protons
   2 H+ [cytosol] + Menaquinol 7 [cytosol] + 0.5 O2 [cytosol] → H2O [cytosol] + 2 H+ [extracellular space] + Menaquinone 7 [cytosol]
   Genes: k141_131_65
   MetaNetX MNXR97037

2. FMN reductase  NADPH dependent
   FMN C17H19N4O9P + H+ + Nicotinamide adenine dinucleotide phosphate - reduced → Flavin mononucleotide reduced C17H21N4O9P + Nicotinamide adenine dinucleotide phosphate  (cytosol)
   Genes: k141_34_13
   MetaNetX MNXR99608

3. Nitrate reductase
   2 H+ [cytosol] + Menaquinol 7 [cytosol] + Nitrate [cytosol] → H2O [cytosol] + 2 H+ [extracellular space] + Menaquinone 7 [cytosol] + Nitrite [cytosol]
   Genes: k141_61_20
   MetaNetX MNXR102059

Genes: k141_131_65, k141_34_13, k141_61_20